1965571.0 (lanl/friendlyNets): Terpenoid backbone biosynthesis
Organism: Erysipelatoclostridium sp. An173
11 reactions and 6 genes.
The model file names no subsystems; reactions are grouped by the subsystem or pathway that their identifiers have in BiGG, VMH, KEGG or MetaCyc, so a group may be only a fragment of its pathway.

1. 1-Deoxy-D-xylulose-5-phosphate isomeroreductase (rxn03958_c0), EC 1.1.1.267
   2-C-methyl-D-erythritol4-phosphate + NADP <=> 1-deoxy-D-xylulose5-phosphate + NADPH + H+  (cytosol)
   Genes: WP_087298468.1

2. CTP: 2-C-Methyl-D-erythritol 4-phosphate cytidylyltransferase (rxn03907_c0), EC 2.7.7.60
   CTP + 2-C-methyl-D-erythritol4-phosphate => PPi + 4--cytidine5-diphospho-2-C-methyl-D-erythritol  (cytosol)
   Genes: WP_087371111.1

3. ATP:4-(Cytidine 5'-diphospho)-2-C-methyl-D-erythritol 2-phosphotransferase (rxn03908_c0), EC 2.7.1.148
   4--cytidine5-diphospho-2-C-methyl-D-erythritol + ATP => ADP + H+ + 2-phospho-4--cytidine5-diphospho-2-C-methyl-D-erythritol  (cytosol)
   Genes: WP_087373704.1

4. 2-Phospho-4-(cytidine 5'-diphospho)-2-C-methyl-D-erythritol CMP-lyase (cyclizing) (rxn03910_c0), EC 4.6.1.12
   2-phospho-4--cytidine5-diphospho-2-C-methyl-D-erythritol <=> 2-C-methyl-D-erythritol2-4-cyclodiphosphate + CMP  (cytosol)
   Genes: WP_087300591.1

5. (E)-4-hydroxy-3-methylbut-2-en-1-yl-diphosphate:oxidized ferredoxinoxidoreductase (hydrating) (rxn14070_c0), EC 1.17.7.1
   2 H+ + 2-C-methyl-D-erythritol2-4-cyclodiphosphate + 2 Reducedferredoxin => H2O + 1-Hydroxy-2-methyl-2-butenyl 4-diphosphate + 2 Oxidizedferredoxin  (cytosol)

6. 1-hydroxy-2-methyl-2-(E)-butenyl 4-diphosphate reductase (dmpp) (rxn08352_c0), EC 1.17.1.2
   1-Hydroxy-2-methyl-2-butenyl 4-diphosphate + NADH + H+ => DMAPP + H2O + NAD  (cytosol)
   Genes: WP_087370746.1

7. Dimethylallyl-diphosphate:isopentenyl-diphosphate (rxn01213_c0), EC 2.5.1.1
   Isopentenyldiphosphate + DMAPP => PPi + H+ + Geranyldiphosphate  (cytosol)

8. Geranyl-diphosphate:isopentenyl-diphosphate geranyltrans-transferase (rxn01466_c0), EC 2.5.1.10
   Geranyldiphosphate + Isopentenyldiphosphate => PPi + H+ + Farnesyldiphosphate  (cytosol)
   Genes: WP_087370451.1

9. (2E,6E)-farnesyl-diphosphate:isopentenyl-diphosphate farnesyltranstransferase (adding 4 isopentenyl units) (rxn16108_c0), EC 2.5.1.30
   4 Isopentenyldiphosphate + Farnesyldiphosphate => 4 PPi + 4 H+ + all-trans-Heptaprenyl diphosphate  (cytosol)

10. isopentenyl-diphosphate:NAD(P)+ oxidoreductase (rxn04113_c0), EC 1.17.1.2
   NADPH + H+ + 1-Hydroxy-2-methyl-2-butenyl 4-diphosphate => H2O + NADP + Isopentenyldiphosphate  (cytosol)
   Genes: WP_087370746.1

11. (2E,6E)-farnesyl-diphosphate:isopentenyl-diphosphate cistransferase (adding 8 isopentenyl units) (rxn04308_c0), EC 2.5.1.31
   7 Isopentenyldiphosphate + trans,trans,cis-Geranylgeranyl diphosphate => 7 PPi + 7 H+ + Bactoprenyl diphosphate  (cytosol)

Genes: WP_087298468.1, WP_087300591.1, WP_087373704.1, WP_087370746.1, WP_087371111.1, WP_087370451.1